One subsystem of 536232.3 (emmamglass/PATHGENN), a genome-scale metabolic model of Clostridium botulinum A2 str. Kyoto: 78 reactions and 119 genes.
The model file names no subsystems; reactions are grouped by the subsystem or pathway that their identifiers have in BiGG, VMH, KEGG or MetaCyc, so a group may be only a fragment of its pathway.
Identifiers like dto:TOL2_C40630 are KEGG genes, often of other species, which seem to stand in for this genome's matching genes.

reaction | equation | compartment | EC | gene rule | PMID
Adenylate Cyclase, Nucleus | ATP → PPi + cAMP + H+ | cytosol | 4.6.1.1 | dto:TOL2_C40630 or aba:Acid345_2395 or cba:CLB_0232 or ter:Tery_3412 or rhl:LPU83_pLPU83d0820 or oac:Oscil6304_3621 or dba:Dbac_0632 or oni:Osc7112_0678 or len:LEP3755_10520 or pagh:NIES204_13460 or lfs:HFV01_24045 or lpf:lpl1276 or bof:FQV39_14950 or arp:NIES39_E02730 or dti:Desti_4098 or rga:RGR602_CH00817 or sat:SYN_01428 or rsi:Runsl_2787 or oni:Osc7112_4059 | -
Adenosine 3',5'-Phosphate 5'-Nucleotidohydrolase, Nucleus | H2O + cAMP → AMP + H+ | cytosol | 3.1.4.17, 3.1.4.53 | ccoh:SAMEA4530647_0482 | -
Guanylate Cyclase, Nucleus | GTP → cGMP + PPi + H+ | cytosol | 4.6.1.1, 4.6.1.2 | dto:TOL2_C40630 or aba:Acid345_2395 or cba:CLB_0232 or ter:Tery_3412 or rhl:LPU83_pLPU83d0820 or oac:Oscil6304_3621 or dba:Dbac_0632 or oni:Osc7112_0678 or len:LEP3755_10520 or pagh:NIES204_13460 or lfs:HFV01_24045 or lpf:lpl1276 or bof:FQV39_14950 or arp:NIES39_E02730 or dti:Desti_4098 or rga:RGR602_CH00817 or sat:SYN_01428 or rsi:Runsl_2787 or oni:Osc7112_4059 | -
1-(5'-Phosphoribosyl)-5-Amino-4-Imidazolecarboxamide:Pyrophosphate Phosphoribosyltransferase | 5-Amino-4-imidazolecarboxyamide + PRPP → AICAR + PPi + H+ | cytosol | 2.4.2.7 | syf:Synpcc7942_2454 or cbo:CBO3060 or cby:CLM_2222 | -
10-Formyltetrahydrofolate:5'-phosphoribosyl-5-amino-4- | 10-Formyltetrahydrofolate + AICAR ⇌ FAICAR + Tetrahydrofolate | cytosol | 2.1.2.3 | cby:CLM_3270 | -
Phosphoribosylglycinamide Formyltransferase | 10-Formyltetrahydrofolate + GAR ⇌ H+ + Tetrahydrofolate + N-Formyl-GAR | cytosol | 2.1.2.2 | cby:CLM_3271 | -
Phosphoribosylformylglycinamidine Synthase | N-Formyl-GAR + H2O + ATP + L-Glutamine → 5'-Phosphoribosylformylglycinamidine + ADP + Phosphate + L-Glutamate + H+ | cytosol | 6.3.5.3 | cby:CLM_2887 or hco:LOKO_01542 | -
Phosphoribosylformylglycinamidine Cyclo-Ligase | ATP + 5'-Phosphoribosylformylglycinamidine ⇌ AIR + ADP + Phosphate + H+ | cytosol | 6.3.3.1 | ruk:A4V00_16220 or cba:CLB_2840 or clt:CM240_2724 | -
IMP 1,2-hydrolase (decyclizing) | FAICAR → H2O + IMP | cytosol | 2.1.2.3, 3.5.4.10 | cby:CLM_3270 | -
ADENYLOSUCCINATE-SYNTHASE-RXN | L-Aspartate + IMP + GTP → GDP + Adenylosuccinate + Phosphate + 2 H+ | cytosol | 6.3.4.4 | cby:CLM_4121 | -
6-N-(1,2-dicarboxyethyl)AMP AMP-lyase | Adenylosuccinate ⇌ AMP + Fumarate | cytosol | 4.3.2.2 | cby:CLM_2688 | -
6-N-(1,2-Dicarboxyethyl)Amp Amp-Lyase | SAICAR ⇌ Fumarate + AICAR | cytosol | 4.3.2.2 | cby:CLM_2688 | -
IMP dehydrogenase | H2O + NAD + IMP ⇌ XMP + NADH + H+ | cytosol | 1.1.1.205 | mka:MK1600 or pth:PTH_0801 or saf:SULAZ_0484 or nid:NPIRD3C_0486 or cby:CLM_3729 | -
Xanthosine 5'-Phosphate Phosphohydrolase | H2O + XMP → Xanthosine + Phosphate | cytosol | 3.1.3.5 | tki:TKV_c02870 or pib:BBD41_29180 or cby:CLM_0283 or tco:Theco_3574 or acel:acsn021_34180 | -
RXN0-363 | H2O + Xanthosine ⇌ D-Ribose + XAN | cytosol | 3.2.2.1, 3.2.2.8 | cby:CLM_2984 | -
Xanthine Dehydrogenase | NAD + XAN + H2O ⇌ NADH + Urate + H+ | cytosol | 1.1.1.204, 1.17.1.4 | bce:BC3165 or cby:CLM_1446 or mta:Moth_1999 or and:GRQ40_02395 or cby:CLM_1444 or bce:BC3167 or bce:BC3168 or cby:CLM_1445 | -
Urate,Nadh:Oxygen Oxidoreductase (5-Hydroxyisourate Forming) | NADH + O2 + H+ + Urate → 5-Hydroxyisourate + H2O + NAD | cytosol | 1.14.13.113 | kgy:EHF36_08190 | -
Hypoxanthine:Nad+ Oxidoreductase | HYXN + H2O + NAD ⇌ NADH + H+ + XAN | cytosol | 1.17.1.4 | bce:BC3165 or cby:CLM_1446 or mta:Moth_1999 or and:GRQ40_02395 or cby:CLM_1444 or bce:BC3167 or bce:BC3168 or cby:CLM_1445 | -
Xmp:Pyrophosphate Phosphoribosyltransferase | PRPP + XAN → PPi + H+ + XMP | cytosol | 2.4.2.22, 2.4.2.8 | cby:CLM_3486 or cby:CLM_1295 or dap:Dacet_2151 or cby:CLM_0385 or cbo:CBO3525 | -
Gmp Synthetase | ATP + NH3 + XMP → PPi + AMP + 3 H+ + GMP | cytosol | 6.3.4.1, 6.3.5.2 | lsz:JCM16776_0247 or cby:CLM_3728 | -
5'-AMP nucleotidase | H2O + GMP ⇌ Phosphate + Guanosine | cytosol | 3.1.3.5 | tki:TKV_c02870 or pib:BBD41_29180 or cby:CLM_0283 or tco:Theco_3574 or acel:acsn021_34180 | -
Guanosine ribohydrolase | H2O + Guanosine ⇌ Guanine + beta-D-Ribofuranose | cytosol | 3.2.2.1 | cby:CLM_2984 | -
Diphosphate 5-Phospho-Alpha-D-Ribosyltransferase | Guanine + PRPP → GMP + PPi + H+ | cytosol | 2.4.2.22, 2.4.2.7, 2.4.2.8 | syf:Synpcc7942_2454 or cby:CLM_3486 or cby:CLM_1295 or cbo:CBO3060 or cby:CLM_2222 or dap:Dacet_2151 or cby:CLM_0385 or cbo:CBO3525 | -
Guanylate Kinase | ATP + H+ + GMP ⇌ ADP + GDP | cytosol | 2.7.4.8 | cbo:CBO2513 | -
Guanine Deaminase | H2O + H+ + Guanine → NH3 + XAN | cytosol | 3.5.4.3 | cby:CLM_1447 | -
Xanthosine:Orthophosphate Ribosyltransferase | XAN + Ribose 1-phosphate → Phosphate + Xanthosine | cytosol | 2.4.2.-, 2.4.2.1 | cby:CLM_2025 or cby:CLM_3593 | -
Deoxyguanosine:orthophosphate ribosyltransferase | Guanine + deoxyribose-1-phosphate → Phosphate + Deoxyguanosine | cytosol | 2.4.2.1, 2.4.2.4 | cby:CLM_2025 | -
dGTP triphosphohydrolase | H2O + dGTP ⇌ Deoxyguanosine + H+ + Triphosphate | cytosol | 3.1.5.1 | cbo:CBO2940 | -
Purine Nucleoside Phosphorylase | Guanine + Ribose 1-phosphate → Phosphate + Guanosine | cytosol | 2.4.2.1, 2.4.2.15 | cby:CLM_2025 or cby:CLM_3593 | -
Inosinase | H2O + Inosine ⇌ HYXN + beta-D-Ribofuranose | cytosol | 3.2.2.1, 3.2.2.2 | cby:CLM_2984 | -
Hypoxanthine Phosphoribosyltransferase | PRPP + HYXN → PPi + H+ + IMP | cytosol | 2.4.2.8 | cby:CLM_3486 or cbo:CBO3525 | -
5'-AMP nucleotidase | H2O + IMP ⇌ Inosine + Phosphate | cytosol | 3.1.3.5, 3.1.3.99 | tki:TKV_c02870 or pib:BBD41_29180 or cby:CLM_0283 or tco:Theco_3574 or acel:acsn021_34180 | -
Adenosine Deaminase | H2O + H+ + Adenosine ⇌ NH3 + Inosine | cytosol | 3.5.4.4 | ali:AZOLI_0944 or cby:CLM_1145 | -
Inosine-5'-Phosphate:Nadp+ Oxidoreductase (Aminating) | NADP + NH3 + IMP → NADPH + 2 H+ + GMP | cytosol | 1.6.6.8, 1.7.1.7 | - | -
Adenine aminohydrolase | H2O + H+ + Adenine ⇌ NH3 + HYXN | cytosol | 3.5.4.2 | cby:CLM_0352 | -
Inosine:Phosphate Alpha-D-Ribosyltransferase | HYXN + Ribose 1-phosphate → Phosphate + Inosine | cytosol | 2.4.2.1, 2.4.2.15 | cby:CLM_2025 or cby:CLM_3593 | -
Deoxyinosine:orthophosphate ribosyltransferase | HYXN + deoxyribose-1-phosphate → Phosphate + Deoxyinosine | cytosol | 2.4.2.1, 2.4.2.4 | cby:CLM_2025 | -
Deoxyadenosine Aminohydrolase | H2O + H+ + Deoxyadenosine ⇌ Deoxyinosine + NH3 | cytosol | 3.5.4.4 | ali:AZOLI_0944 or cby:CLM_1145 | -
N-Ribosyladenine Ribohydrolase | H2O + Adenosine ⇌ Adenine + beta-D-Ribofuranose | cytosol | 3.2.2.1, 3.2.2.7 | cby:CLM_2984 | -
ADENPRIBOSYLTRAN-RXN | PRPP + Adenine → AMP + PPi + H+ | cytosol | 2.4.2.7, 2.4.2.8 | syf:Synpcc7942_2454 or cby:CLM_3486 or cbo:CBO3060 or cby:CLM_2222 or cbo:CBO3525 | -
Amp Phosphoribohydrolase | H2O + AMP ⇌ alpha-D-Ribose 5-phosphate + Adenine | cytosol | 3.2.2.4 | yin:CH53_2710 | -
Purine Nucleoside Phosphorylase | Phosphate + Adenosine ⇌ Adenine + Ribose 1-phosphate | cytosol | 2.4.2.1 | cby:CLM_2025 or cby:CLM_3593 | -
Deoxyadenosine:orthophosphate ribosyltransferase | Adenine + deoxyribose-1-phosphate → Phosphate + Deoxyadenosine | cytosol | 2.4.2.1 | cby:CLM_2025 | -
GMP synthase | H2O + ATP + L-Glutamine + XMP → PPi + AMP + L-Glutamate + 3 H+ + GMP | cytosol | 6.3.5.2 | lsz:JCM16776_0247 or cby:CLM_3728 | -
Gtp Diphosphokinase | ATP + GTP ⇌ Guanosine 5'-triphosphate,3'-diphosphate + AMP + 2 H+ | cytosol | 2.7.6.5 | cbo:CBO3059 or lai:LAC30SC_07970 or fte:Fluta_3120 or cby:CLM_0233 | -
Guanosine-5'-Triphosphate,3'-Diphosphate Pyrophosphatase | H2O + Guanosine 5'-triphosphate,3'-diphosphate → Phosphate + H+ + Guanosine 3',5'-bis(diphosphate) | cytosol | 3.6.1.11, 3.6.1.40 | tid:Thein_0147 | -
Guanosine-3',5'-bis(diphosphate) 3'-pyrophosphohydrolase | Guanosine 3',5'-bis(diphosphate) + H2O → PPi + GDP | cytosol | 3.1.7.2 | cbo:CBO3059 | -
3.6.4.9-RXN | H2O + ATP → ADP + Phosphate + H+ | cytosol | 3.6.1.15, 3.6.1.3, 3.6.1.5 | apr:Apre_0987 or cmq:B840_02390 or mst:Msp_0224 or saf:SULAZ_1426 or aaxa:NCTC10138_00241 or cfm:BJL90_02685 or phar:NCTC13077_00022 or cby:CLM_3290 or cpat:CLPA_c33970 or cby:CLM_1463 or csr:Cspa_c54700 or ntr:B0W44_08030 | -
ATP:carbamate phosphotransferase | ADP + 2 H+ + Carbamoylphosphate → ATP + CO2 + NH3 | cytosol | 2.7.2.2 | cbo:CBO2594 | -
2',3'-Cyclic GMP 3'-nucleotidohydrolase | 2',3'-Cyclic GMP + H2O ⇌ Gp + H+ | cytosol | 3.1.4.16 | tki:TKV_c02870 | -
3'-nucleotidase (GMP) | H2O + Gp → Guanosine + Phosphate | cytosol | 3.1.3.6 | tki:TKV_c02870 | -
2',3'-Cyclic AMP 3'-nucleotidohydrolase | 2',3'-Cyclic AMP + H2O ⇌ 3'-AMP + H+ | cytosol | 3.1.4.16 | tki:TKV_c02870 | -
3'-Adenosine monophosphate phosphohydrolase | H2O + 3'-AMP → Phosphate + Adenosine | cytosol | 3.1.3.6 | tki:TKV_c02870 | -
5'-Nucleotidase | H2O + AMP → Adenosine + Phosphate | cytosol | 3.1.3.5 | tki:TKV_c02870 or pib:BBD41_29180 or cby:CLM_0283 or tco:Theco_3574 or acel:acsn021_34180 | -
2'-Deoxyadenosine 5'-monophosphate phosphohydrolase | dAMP + H2O → Deoxyadenosine + Phosphate | cytosol | 3.1.3.5 | tki:TKV_c02870 or fsa:C5Q98_00870 or pib:BBD41_29180 or cby:CLM_0283 or tco:Theco_3574 or acel:acsn021_34180 | -
2'-Deoxyguanosine 5'-diphosphate:oxidized-thioredoxin | GDP + trdrd ⇌ dGDP + H2O + trdox | cytosol | 1.17.4.1 | cby:CLM_3178 or mtp:Mthe_1314 or cby:CLM_3177 | -
Dgmp Phosphotransferase | ATP + H+ + dGMP ⇌ ADP + dGDP | cytosol | 2.7.4.12, 2.7.4.8 | cbo:CBO2513 | -
dATP:pyruvate O2-phosphotransferase | Phosphoenolpyruvate + H+ + dGDP ⇌ Pyruvate + dGTP | cytosol | 2.7.1.40 | cby:CLM_3834 | -
GTP:pyruvate 2-O-phosphotransferase | GDP + Phosphoenolpyruvate + H+ ⇌ Pyruvate + GTP | cytosol | 2.7.1.40 | cby:CLM_3834 | -
dATP:pyruvate 2-O-phosphotransferase | Phosphoenolpyruvate + H+ + dADP ⇌ dATP + Pyruvate | cytosol | 2.7.1.40 | cby:CLM_3834 | -
2'-Deoxyguanosine 5'-triphosphate diphosphohydrolase | dGTP + H2O → PPi + 2 H+ + dGMP | cytosol | 3.6.1.-, 3.6.1.19 | ntr:B0W44_04475 or capn:CBG49_13380 or cby:CLM_3695 | -
2'-Deoxyguanosine 5'-monophosphate phosphohydrolase | dGMP + H2O → Deoxyguanosine + Phosphate | cytosol | 3.1.3.5 | tki:TKV_c02870 or fsa:C5Q98_00870 or pib:BBD41_29180 or cby:CLM_0283 or tco:Theco_3574 or acel:acsn021_34180 | -
2'-Deoxyadenosine 5'-diphosphate:oxidized-thioredoxin | ADP + trdrd ⇌ dADP + H2O + trdox | cytosol | 1.17.4.1 | cby:CLM_3178 or mtp:Mthe_1314 or cby:CLM_3177 | -
Atp:Damp Phosphotransferase | ATP + H+ + dAMP ⇌ ADP + dADP | cytosol | 2.7.4.11, 2.7.4.3 | cbo:CBO3460 | -
Adp-Ribose Pyrophosphatase | ADPribose + H2O → AMP + 2 H+ + ribose-5-phosphate | cytosol | 3.6.1.-, 3.6.1.13, 3.6.1.21 | kol:Kole_1715 or mla:Mlab_0185 or cby:CLM_0557 or cby:CLM_2030 | -
Glutamine Ribosylpyrophosphate 5-Phosphate Amidotransferase | H2O + L-Glutamine + PRPP → 5-Phosphoribosylamine + PPi + L-Glutamate + H+ | cytosol | 2.4.2.14 | cby:CLM_3273 or cby:CLM_3308 | -
Phosphoribosylglycinamide Synthetase | ATP + Glycine + 5-Phosphoribosylamine → GAR + ADP + Phosphate + H+ | cytosol | 6.3.4.13 | cby:CLM_3269 | -
2'-Deoxyinosine-5'-triphosphate pyrophosphohydrolase | dITP + H2O → dIMP + PPi + 2 H+ | cytosol | 3.6.1.-, 3.6.1.19 | ntr:B0W44_04475 or capn:CBG49_13380 or cby:CLM_3695 | -
XTP pyrophosphohydrolase | XTP + H2O → PPi + 2 H+ + XMP | cytosol | 3.6.1.-, 3.6.1.19, 3.6.1.66 | ntr:B0W44_04475 or capn:CBG49_13380 or cby:CLM_3695 | -
GTP diphosphohydrolase (diphosphate-forming) | H2O + GTP → PPi + 2 H+ + GMP | cytosol | 3.6.1.19, 3.6.1.8 | ntr:B0W44_04475 or capn:CBG49_13380 or cby:CLM_3695 | -
Inosine 5'-triphosphate pyrophosphohydrolase | ITP + H2O → PPi + 2 H+ + IMP | cytosol | 3.6.1.-, 3.6.1.19, 3.6.1.8 | ntr:B0W44_04475 or capn:CBG49_13380 or cby:CLM_3695 | -
Phosphoribosylaminoimidazole-Succinocarboxamide Synthetase | 5'-Phosphoribosyl-4-carboxy-5-aminoimidazole + ATP + L-Aspartate → SAICAR + ADP + Phosphate + 2 H+ | cytosol | 6.3.2.6 | cbo:CBO2877 | -
APS:ATP adenylyltransferase | APS + ATP → Sulfate + AppppA + H+ | cytosol | 2.7.7.53 | apb:SAR116_1362 or atm:ANT_07310 or fgg:FSB75_12625 or kcr:Kcr_1615 | -
ADP:ATP adenylyltransferase | ATP + ADP → Phosphate + H+ + AppppA | cytosol | 2.7.7.53 | apb:SAR116_1362 or atm:ANT_07310 or fgg:FSB75_12625 or kcr:Kcr_1615 | -
Sulfate Adenylyltransferase | PPi + APS → ATP + Sulfate | cytosol | 2.7.7.4 | ctyk:CTK_C12920 or nmv:NITMOv2_0338 or nio:NITINOP_1277 or rhz:RHPLAN_51790 or gbm:Gbem_1629 or ahu:A6A40_03165 or bsym:CIT39_26695 or pmob:HG718_01310 or brk:CWS35_01960 | -
Adenylylsulfate Kinase | ATP + APS ⇌ 3-phosphoadenylylsulfate + ADP + H+ | cytosol | 2.7.1.25 | ctyk:CTK_C12920 or nmv:NITMOv2_0338 or nio:NITINOP_1277 or cer:RGRSB_0127 or rhz:RHPLAN_51790 or ahu:A6A40_03165 or bsym:CIT39_26695 or pmob:HG718_01310 or brk:CWS35_01960 | -
5-carboxyamino-1-(5-phospho-D-ribosyl)imidazole carboxymutase | 5'-Phosphoribosyl-4-carboxy-5-aminoimidazole → 5-phosphoribosyl-5-carboxyaminoimidazole + H+ | cytosol | 5.4.99.18 | sulj:SJPD1_2045 or cby:CLM_3275 | -
Adenylokinase | ATP + AMP + H+ ⇌ 2 ADP | cytosol | 2.7.4.3 | cbo:CBO3460 | -

Genes: bce:BC3165, cby:CLM_1446, mta:Moth_1999, and:GRQ40_02395, cby:CLM_1444, bce:BC3167, bce:BC3168, cby:CLM_1445, dto:TOL2_C40630, aba:Acid345_2395, cba:CLB_0232, ter:Tery_3412, rhl:LPU83_pLPU83d0820, oac:Oscil6304_3621, dba:Dbac_0632, oni:Osc7112_0678, len:LEP3755_10520, pagh:NIES204_13460, lfs:HFV01_24045, lpf:lpl1276, bof:FQV39_14950, arp:NIES39_E02730, dti:Desti_4098, rga:RGR602_CH00817, sat:SYN_01428, rsi:Runsl_2787, oni:Osc7112_4059, syf:Synpcc7942_2454, cby:CLM_3486, cbo:CBO3060, cby:CLM_2222, cbo:CBO3525, cby:CLM_1295, dap:Dacet_2151, cby:CLM_0385, cby:CLM_4121, cby:CLM_1447, cbo:CBO3059, lai:LAC30SC_07970, fte:Fluta_3120, cby:CLM_0233, mka:MK1600, pth:PTH_0801, saf:SULAZ_0484, nid:NPIRD3C_0486, cby:CLM_3729, apr:Apre_0987, cmq:B840_02390, mst:Msp_0224, saf:SULAZ_1426, aaxa:NCTC10138_00241, cfm:BJL90_02685, phar:NCTC13077_00022, cby:CLM_3290, cpat:CLPA_c33970, cby:CLM_1463, csr:Cspa_c54700, ntr:B0W44_08030, cbo:CBO2594, tki:TKV_c02870, pib:BBD41_29180, cby:CLM_0283, tco:Theco_3574, acel:acsn021_34180, fsa:C5Q98_00870, cby:CLM_3178, mtp:Mthe_1314, cby:CLM_3177, kol:Kole_1715, mla:Mlab_0185, cby:CLM_0557, cby:CLM_2030, cby:CLM_3273, cby:CLM_3308, ntr:B0W44_04475, capn:CBG49_13380, cby:CLM_3695, lsz:JCM16776_0247, cby:CLM_3728, cby:CLM_2887, hco:LOKO_01542, cbo:CBO2877, apb:SAR116_1362, atm:ANT_07310, fgg:FSB75_12625, kcr:Kcr_1615, ctyk:CTK_C12920, nmv:NITMOv2_0338, nio:NITINOP_1277, rhz:RHPLAN_51790, gbm:Gbem_1629, ahu:A6A40_03165, bsym:CIT39_26695, pmob:HG718_01310, brk:CWS35_01960, cer:RGRSB_0127, cby:CLM_3269, ruk:A4V00_16220, cba:CLB_2840, clt:CM240_2724, sulj:SJPD1_2045, cby:CLM_3275, cbo:CBO2513, cby:CLM_2984, cby:CLM_3270, cby:CLM_0352, cby:CLM_3834, cby:CLM_2688, cby:CLM_3271, tid:Thein_0147, ccoh:SAMEA4530647_0482, ali:AZOLI_0944, cby:CLM_1145, yin:CH53_2710, kgy:EHF36_08190, cbo:CBO2940, cbo:CBO3460, cby:CLM_2025, cby:CLM_3593

Subsystem: Purine metabolism